One subsystem of Methanothermobacter_A_sp_ (MetabioinfomicsLab/Sanguineti_2025_code), a genome-scale metabolic model of an organism or community that the file does not name: 17 reactions and 8 genes.

reaction | equation | compartment | EC | gene rule | PMID
2,5-dioxopentanoate:NADP+ 5-oxidoreductase | H2O + NADP + 2,5-Dioxopentanoate <=> 2 H+ + NADPH + 2-Oxoglutarate | cytosol | 1.2.1.26 | mca_mca_bin_63425_contig_75396_1886_3250 | -
L-Aspartate:2-oxoglutarate aminotransferase | 2-Oxoglutarate + L-Aspartate <=> Oxaloacetate + L-Glutamate | cytosol | 2.6.1.1 | mca_mca_bin_63425_contig_180027_48_1082 | -
L-Phenylalanine:2-oxoglutarate aminotransferase | 2-Oxoglutarate + L-Phenylalanine <=> L-Glutamate + Phenylpyruvate | cytosol | 2.6.1.1 | mca_mca_bin_63425_contig_11474_1425_334 or mca_mca_bin_63425_contig_180027_48_1082 | -
L-Tyrosine:2-oxoglutarate aminotransferase | 2-Oxoglutarate + L-Tyrosine <=> L-Glutamate + p-hydroxyphenylpyruvate | cytosol | 2.6.1.1 | mca_mca_bin_63425_contig_11474_1425_334 or mca_mca_bin_63425_contig_180027_48_1082 | -
L-Cysteine:2-oxoglutarate aminotransferase | 2-Oxoglutarate + L-Cysteine <=> L-Glutamate + Mercaptopyruvate | cytosol | 2.6.1.1 | mca_mca_bin_63425_contig_180027_48_1082 | -
L-Cysteate:2-oxoglutarate aminotransferase | 2-Oxoglutarate + L-Cysteate <=> L-Glutamate + 3-Sulfopyruvate | cytosol | 2.6.1.1 | mca_mca_bin_63425_contig_180027_48_1082 | -
3-Sulfino-L-alanine:2-oxoglutarate aminotransferase | 2-Oxoglutarate + 3-Sulfinoalanine <=> L-Glutamate + 3-Sulfinopyruvate | cytosol | 2.6.1.1 | mca_mca_bin_63425_contig_180027_48_1082 | -
L-erythro-4-Hydroxyglutamate:2-oxoglutarate aminotransferase | 2-Oxoglutarate + (2S,4R)-2-amino-4-hydroxypentanedioate <=> L-Glutamate + (2R)-2-hydroxy-4-oxopentanedioate | cytosol | 2.6.1.1 | mca_mca_bin_63425_contig_180027_48_1082 | -
D-4-Hydroxy-2-oxoglutarate glyoxylate-lyase | (2R)-2-hydroxy-4-oxopentanedioate <=> Pyruvate + Glyoxalate | cytosol | 4.1.1.3, 7.2.4.2, 4.1.1.112 | mca_mca_bin_63425_contig_92596_1_1467 | -
oxaloacetate carboxy-lyase (pyruvate-forming) | H+ + Oxaloacetate => CO2 + Pyruvate | cytosol | 4.1.1.3, 7.2.4.2, 4.1.1.112 | mca_mca_bin_63425_contig_92596_1_1467 | -
L-Proline,2-oxoglutarate:oxygen oxidoreductase (4-hydroxylating) | O2 + 2-Oxoglutarate + L-Proline => CO2 + Succinate + trans-4-Hydroxy-L-proline | cytosol | 1.14.11.2 | mca_mca_bin_63425_contig_44147_3363_4043 | -
Procollagen-L-proline,2-oxoglutarate:oxygen oxidoreductase (4-hydroxylating) | O2 + 2-Oxoglutarate + Procollagen L-proline => CO2 + Succinate + Procollagen trans-4-hydroxy-L-proline | cytosol | 1.14.11.2 | mca_mca_bin_63425_contig_44147_3363_4043 | -
methyloxaloacetate carboxy-lyase (2-oxobutanoate-forming) | H+ + Methyloxaloacetate => CO2 + 2-Oxobutyrate | cytosol | 4.1.1.3, 7.2.4.2, 4.1.1.112 | mca_mca_bin_63425_contig_92596_1_1467 | -
L-glutamate-5-semialdehyde:NADP+ 5-oxidoreductase (phosphorylating) | H+ + NADPH + L-Glutamyl 5-phosphate => Phosphate + NADP + L-Glutamate5-semialdehyde | cytosol | 1.2.1.41 | mca_mca_bin_63425_contig_173285_616_1623 | -
(S)-4-Amino-5-oxopentanoate:NADP+ 5-oxidoreductase | NADPH + L-Glutamyl 1-phosphate => Phosphate + NADP + L-Glutamate1-semialdehyde | cytosol | 1.2.1.41 | mca_mca_bin_63425_contig_173285_616_1623 | -
L-Proline:tRNA(Pro) ligase (AMP-forming) | ATP + L-Proline + tRNA(Pro) <=> 2 H+ + PPi + AMP + L-Prolyl-tRNA(Pro) | cytosol | 6.1.1.15 | mca_mca_bin_63425_contig_138313_6947_5556 | -
D-Amino acid dehydrogenase | H+ + H2O + FAD + D-Alanine => Pyruvate + NH3 + FADH2 | cytosol | 1.4.99.1 | mca_mca_bin_63425_contig_5220_2220_3161 | -

Genes: mca_mca_bin_63425_contig_92596_1_1467, mca_mca_bin_63425_contig_75396_1886_3250, mca_mca_bin_63425_contig_180027_48_1082, mca_mca_bin_63425_contig_11474_1425_334, mca_mca_bin_63425_contig_44147_3363_4043, mca_mca_bin_63425_contig_173285_616_1623, mca_mca_bin_63425_contig_138313_6947_5556, mca_mca_bin_63425_contig_5220_2220_3161

Subsystem: seed.pwy56